De Novo Triacylglycerol Biosynthesis TG(19:0/i-21:0/18:0) (SMP0109027, PW110070)

Organism: Bos taurus
Category: Metabolic
Propagated by homology from PW034423

Description:
A triglyceride (TG, triacylglycerol, TAG, or triacylglyceride) is an ester derived from glycerol and three fatty acids. Triglycerides are the main constituents of body fat in humans and other animals, as well as vegetable fat. They are also present in the blood to enable the bidirectional transference of adipose fat and blood glucose from the liver, and are a major component of human skin oils (Wikipedia). De novo biosynthesis of triglycerides is also known as the phosphatidic acid pathway, and it is mainly associated with the liver and adipose tissue. All membrane-localized enzymes are coloured dark green in the image. First, dihydroxyacetone phosphate (or glycerone phosphate) from glycolysis is used by the cytosolic enzyme glycerol-3-phosphate dehydrogenase [NAD(+)] to synthesize sn-glycerol 3-phosphate. Second, the mitochondrial outer membrane enzyme glycerol-3-phosphate acyltransferase esterifies an acyl-group to the sn-1 position of sn-glycerol 3-phosphate to form 1-acyl-sn-glycerol 3-phosphate (lysophosphatidic acid or LPA). The next three steps are localized to the endoplasmic reticulum membrane. The enzyme 1-acyl-sn-glycerol-3-phosphate acyltransferase converts LPA into phosphatidic acid (1,2-diacyl-sn-glycerol 3-phosphate) by esterifying an acyl-group to the sn-2 position of the glycerol backbone. Next, magnesium-dependent phosphatidate phosphatase catalyzes the conversion of phosphatidic acid into diacylglycerol. Last, the enzyme diacylglycerol O-acyltransferase synthesizes triacylglycerol from diacylglycerol and a fatty acyl-CoA.

Steps:
1. NADH + Dihydroxyacetone phosphate + Hydrogen Ion => NAD + Glycerol 3-phosphate; catalyst: Glycerol-3-phosphate dehydrogenase [NAD(+)], cytoplasmic (GPD1)
2. Nonadecanoyl-CoA + Glycerol 3-phosphate => Coenzyme A + LPA(19:0/0:0); catalyst: Dihydroxyacetone phosphate acyltransferase (GNPAT)
3. Transport: LPA(19:0/0:0) [Mitochondrial Outer Membrane] => LPA(19:0/0:0) [Endoplasmic Reticulum Membrane]
4. Isoheneicosanoyl-CoA + LPA(19:0/0:0) => Coenzyme A + PA(19:0/i-21:0); catalyst: 1-acyl-sn-glycerol-3-phosphate acyltransferase alpha (AGPAT1)
5. Water + PA(19:0/i-21:0) => DG(19:0/i-21:0/0:0) + Phosphate; catalyst: Lipin 1 (LPIN1)
6. Stearoyl-CoA + DG(19:0/i-21:0/0:0) => Coenzyme A + TG(19:0/i-21:0/18:0); catalyst: Diacylglycerol O-acyltransferase 1 (DGAT1)

Linked pathways:
Glycolysis via Dihydroxyacetone phosphate

Proteins:
Glycerol-3-phosphate dehydrogenase [NAD(+)], cytoplasmic (GPD1, Q5EA88); Dihydroxyacetone phosphate acyltransferase (GNPAT, A4IF87); Lipin 1 (LPIN1, E1BPE8); Diacylglycerol O-acyltransferase 1 (DGAT1, Q8MK44); 1-acyl-sn-glycerol-3-phosphate acyltransferase alpha (AGPAT1, Q95JH2)

Metabolites:
Coenzyme A; DG(19:0/i-21:0/0:0); Dihydroxyacetone phosphate; Glycerol 3-phosphate; Hydrogen Ion; Isoheneicosanoyl-CoA; LPA(19:0/0:0); NAD; NADH; Nonadecanoyl-CoA; PA(19:0/i-21:0); Phosphate; Stearoyl-CoA; TG(19:0/i-21:0/18:0); Water

References:
PMID 8944226